Selenoamino acid metabolism in Lactococcus garvieae Tac2
Subsystem of AGORA2 Lactococcus garvieae Tac2, a genome-scale metabolic model of Lactococcus garvieae Tac2, version 2.01. It holds 3 reactions and 4 genes.
Reactions are grouped by the subsystem they have in other AGORA2 strains.

- H2O + selenomethionine <-> 2-Oxobutanoate + Methaneselenol + Ammonium in the cytoplasm. Cystathionine Gamma-Lyase (EC 4.4.1.1), encoded by 1229518.3.1452.peg or 1229518.3.1453.peg.
- H2O + Se-Adenosylselenohomocysteine -> Adenosine + Selenohomocysteine in the cytoplasm. Se-Adenosylselenohomocysteine Hydrolase (EC 3.3.1.1), encoded by WP_004258073.1.
- Selenophosphate + L-Seryl-tRNA(Sec) -> H+ + phosphate + L-Selenocysteinyl-tRNA(Sec) in the cytoplasm. selenocysteine synthase (EC 2.9.1.1), encoded by C268_RS0106120.